Vitamin B6 metabolism in Akkermansia muciniphila
Subsystem of Akkermansia muciniphila ATCC BAA 835 (maitevs/proyecto_redes), a genome-scale metabolic model of Akkermansia muciniphila. It holds 4 reactions and 4 genes.
The model file names no subsystems; reactions are grouped by the subsystem or pathway that their identifiers have in BiGG, VMH, KEGG or MetaCyc, so a group may be only a fragment of its pathway.

reaction | equation | compartment | EC | gene rule | PMID
PYAM5POr: Pyridoxamine 5'-Phosphate Oxidase | H2O + O2 + Pyridoxamine 5-phosphate → Hydrogen peroxide + Ammonium + Pyridoxal 5-phosphate | cytosol | - | 349741.23.peg.1490 | -
PDX5PSYN: Pyridoxine 5-phosphate synthase | 3-Amino-2-oxopropyl phosphate + 1-deoxy-D-xylulose 5-phosphate → H+ + 2 H2O + Pyridoxine 5-phosphate + phosphate | cytosol | - | 349741.6.1369.peg | -
PDX5PO: Pyridoxine 5'-Phosphate Oxidase | O2 + Pyridoxine 5-phosphate → Hydrogen peroxide + Pyridoxal 5-phosphate | cytosol | - | 349741.6.1431.peg | -
PHTHRDH: NAD-dependent threonine 4-phosphate dehydrogenase | NAD+ + O-Phospho-4-hydroxy-L-threonine ⇌ 2-Amino-3-oxo-4-phosphonooxybutyrate + H+ + NADH | cytosol | - | 349741.6.1678_6.peg | -